# Biosynthesis of cofactors - Ochrobactrum quorumnocens (part 1 of 2)
KEGG pathway och01240
Organism: Ochrobactrum quorumnocens (Prokaryotes > Bacteria > Alphaproteobacteria > Ochrobactrum)
The steps and any description are KEGG's general ones. This genome's genes are matched to them by orthology.
Class: Pathway map

[Tetrahydrofolate biosynthesis, GTP => THF (module M00126, complete in this genome)]
1) GTP => Formamidopyrimidine nucleoside triphosphate. GTP + H2O <=> Formamidopyrimidine nucleoside triphosphate (R00428, EC 3.5.4.16). Catalysed by GTP cyclohydrolase IA: folE (CES85_1202).
2) Formamidopyrimidine nucleoside triphosphate => 2,5-Diaminopyrimidine nucleoside triphosphate. Formamidopyrimidine nucleoside triphosphate + H2O <=> 2,5-Diaminopyrimidine nucleoside triphosphate + Formate (R05046, EC 3.5.4.16). Catalysed by GTP cyclohydrolase IA: folE.
3) 2,5-Diaminopyrimidine nucleoside triphosphate <=> 2,5-Diamino-6-(5'-triphosphoryl-3',4'-trihydroxy-2'-oxopentyl)-amino-4-oxopyrimidine (R05048, EC 3.5.4.16). Catalysed by GTP cyclohydrolase IA: folE.
4) 2,5-Diamino-6-(5'-triphosphoryl-3',4'-trihydroxy-2'-oxopentyl)-amino-4-oxopyrimidine => 7,8-Dihydroneopterin 3'-triphosphate. 7,8-Dihydroneopterin 3'-triphosphate + H2O <=> 2,5-Diamino-6-(5'-triphosphoryl-3',4'-trihydroxy-2'-oxopentyl)-amino-4-oxopyrimidine (R04639, EC 3.5.4.16). Catalysed by GTP cyclohydrolase IA: folE.
5) 7,8-Dihydroneopterin 3'-triphosphate => Dihydroneopterin phosphate. Reaction R04638. No gene is listed for this step.
6) Dihydroneopterin phosphate => 7,8-Dihydroneopterin. Reaction R04621. No gene is listed for this step.
  Alternative to steps 5-6: 7,8-Dihydroneopterin 3'-triphosphate => 7,8-Dihydroneopterin. 7,8-Dihydroneopterin 3'-triphosphate + 3 H2O <=> 7,8-Dihydroneopterin + 3 Orthophosphate (R04620, EC 3.1.3.1). Catalysed by alkaline phosphatase: CES85_5186.
7) 7,8-Dihydroneopterin => 6-(Hydroxymethyl)-7,8-dihydropterin. 7,8-Dihydroneopterin <=> Glycolaldehyde + 6-(Hydroxymethyl)-7,8-dihydropterin (R03504, EC 4.1.2.25). Catalysed by 7,8-dihydroneopterin aldolase/epimerase/oxygenase: folB (CES85_1149).
8) 6-(Hydroxymethyl)-7,8-dihydropterin => 6-Hydroxymethyl-7,8-dihydropterin diphosphate. ATP + 6-(Hydroxymethyl)-7,8-dihydropterin <=> AMP + 6-Hydroxymethyl-7,8-dihydropterin diphosphate (R03503, EC 2.7.6.3). Catalysed by 2-amino-4-hydroxy-6-hydroxymethyldihydropteridine diphosphokinase: folK (CES85_1150).
9) From the product of step 7: 6-(Hydroxymethyl)-7,8-dihydropterin => Dihydropteroate. 6-(Hydroxymethyl)-7,8-dihydropterin + 4-Aminobenzoate <=> Dihydropteroate + H2O (R03066, EC 2.5.1.15). Catalysed by dihydropteroate synthase: folP (CES85_1148).
10) From the product of step 8: 6-Hydroxymethyl-7,8-dihydropterin diphosphate => Dihydropteroate. 6-Hydroxymethyl-7,8-dihydropterin diphosphate + 4-Aminobenzoate <=> Diphosphate + Dihydropteroate (R03067, EC 2.5.1.15). Catalysed by dihydropteroate synthase: folP.
11) Dihydropteroate => Dihydrofolate. ATP + Dihydropteroate + L-Glutamate <=> ADP + Orthophosphate + Dihydrofolate (R02237, EC 6.3.2.12, 6.3.2.17). Catalysed by dihydrofolate synthase / folylpolyglutamate synthase: folC (CES85_2650).
12) Dihydrofolate <=> Tetrahydrofolate. Tetrahydrofolate + NAD+ <=> Dihydrofolate + NADH + H+ (R00936, EC 1.5.1.3). Catalysed by dihydrofolate reductase: CES85_1534. Alternatively: Tetrahydrofolate + NADP+ <=> Dihydrofolate + NADPH + H+ (R00939, EC 1.5.1.3). Catalysed by dihydrofolate reductase: CES85_1534.

[Pyrimidine ribonucleotide biosynthesis, UMP => UDP/UTP,CDP/CTP (module M00052, complete in this genome)]
1) UMP <=> UDP. ATP + UMP <=> ADP + UDP (R00158, EC 2.7.4.22). Catalysed by uridylate kinase: pyrH (CES85_1298).
2) UDP <=> UTP. ATP + UDP <=> ADP + UTP (R00156, EC 2.7.4.6). Catalysed by nucleoside-diphosphate kinase: ndk (CES85_0730).
3) UTP => CTP. ATP + UTP + Ammonia <=> ADP + Orthophosphate + CTP (R00571, EC 6.3.4.2). Catalysed by CTP synthase: pyrG (CES85_1273). Alternatively: ATP + UTP + L-Glutamine + H2O <=> ADP + Orthophosphate + CTP + L-Glutamate (R00573, EC 6.3.4.2). Catalysed by CTP synthase: pyrG.
4) CTP <=> CDP. ATP + CDP <=> ADP + CTP (R00570, EC 2.7.4.6). Catalysed by nucleoside-diphosphate kinase: ndk.

[NAD biosynthesis, aspartate => quinolinate => NAD (module M00115, complete in this genome)]
1) L-Aspartate => Iminoaspartate. L-Aspartate + Oxygen <=> Iminoaspartate + Hydrogen peroxide (R00481, EC 1.4.3.16). Catalysed by L-aspartate oxidase: nadB (CES85_5094).
2) Iminoaspartate => Quinolinate. Quinolinate + 2 H2O + Orthophosphate <=> Iminoaspartate + Glycerone phosphate (R04292, EC 2.5.1.72). Catalysed by quinolinate synthase: nadA (CES85_5095).
3) Quinolinate => Nicotinate D-ribonucleotide. Nicotinate D-ribonucleotide + Diphosphate + CO2 <=> Quinolinate + 5-Phospho-alpha-D-ribose 1-diphosphate (R03348, EC 2.4.2.19). Catalysed by nicotinate-nucleotide pyrophosphorylase (carboxylating): nadC (CES85_5093).
4) Nicotinate D-ribonucleotide => Deamino-NAD+. ATP + Nicotinate D-ribonucleotide <=> Diphosphate + Deamino-NAD+ (R03005, EC 2.7.7.18). Catalysed by nicotinate-nucleotide adenylyltransferase: nadD (CES85_2235).
5) Deamino-NAD+ => NAD+. ATP + Deamino-NAD+ + Ammonia <=> AMP + Diphosphate + NAD+ (R00189, EC 6.3.1.5). Catalysed by NAD+ synthase: nadE (CES85_1130).

[Coenzyme A biosynthesis, pantothenate => CoA (module M00120, complete in this genome)]
1) Pantothenate => D-4'-Phosphopantothenate. ATP + Pantothenate <=> ADP + D-4'-Phosphopantothenate (R03018, EC 2.7.1.33). Catalysed by type I pantothenate kinase: coaA (CES85_2609).
2) D-4'-Phosphopantothenate => (R)-4'-Phosphopantothenoyl-L-cysteine. CTP + D-4'-Phosphopantothenate + L-Cysteine <=> CMP + Diphosphate + (R)-4'-Phosphopantothenoyl-L-cysteine (R04231, EC 6.3.2.5). Catalysed by phosphopantothenoylcysteine decarboxylase / phosphopantothenate---cysteine ligase: coaBC (CES85_1997).
3) (R)-4'-Phosphopantothenoyl-L-cysteine => Pantetheine 4'-phosphate. (R)-4'-Phosphopantothenoyl-L-cysteine <=> Pantetheine 4'-phosphate + CO2 (R03269, EC 4.1.1.36). Catalysed by phosphopantothenoylcysteine decarboxylase / phosphopantothenate---cysteine ligase: coaBC.
4) Pantetheine 4'-phosphate => Dephospho-CoA. ATP + Pantetheine 4'-phosphate <=> Diphosphate + Dephospho-CoA (R03035, EC 2.7.7.3). Catalysed by pantetheine-phosphate adenylyltransferase: coaD (CES85_1218).
5) Dephospho-CoA => CoA. ATP + Dephospho-CoA <=> ADP + CoA (R00130, EC 2.7.1.24). Catalysed by dephospho-CoA kinase: coaE (CES85_2590).

[Biotin biosynthesis, pimeloyl-ACP/CoA => biotin (module M00123, complete in this genome)]
1) Pimeloyl-[acyl-carrier protein] => 8-Amino-7-oxononanoate. Pimeloyl-[acyl-carrier protein] + L-Alanine <=> 8-Amino-7-oxononanoate + Acyl-carrier protein + CO2 (R10124, EC 2.3.1.47). Catalysed by 8-amino-7-oxononanoate synthase: CES85_2852.
2) New starting compound: Pimeloyl-CoA => 8-Amino-7-oxononanoate. Pimeloyl-CoA + L-Alanine <=> 8-Amino-7-oxononanoate + CoA + CO2 (R03210, EC 2.3.1.47). Catalysed by 8-amino-7-oxononanoate synthase: CES85_2852.
3) 8-Amino-7-oxononanoate => 7,8-Diaminononanoate. S-Adenosyl-L-methionine + 8-Amino-7-oxononanoate <=> S-Adenosyl-4-methylthio-2-oxobutanoate + 7,8-Diaminononanoate (R03231, EC 2.6.1.62). Catalysed by adenosylmethionine---8-amino-7-oxononanoate aminotransferase: bioA (CES85_2850).
4) 7,8-Diaminononanoate => Dethiobiotin. ATP + 7,8-Diaminononanoate + CO2 <=> ADP + Orthophosphate + Dethiobiotin (R03182, EC 6.3.3.3). Catalysed by dethiobiotin synthetase: bioD (CES85_2851).
5) Dethiobiotin => Biotin. Dethiobiotin + Sulfur donor + 2 S-Adenosyl-L-methionine + 2 e- + 2 H+ <=> Biotin + 2 L-Methionine + 2 5'-Deoxyadenosine (R01078, EC 2.8.1.6). Catalysed by biotin synthase: bioB (CES85_2853).

[Molybdenum cofactor biosynthesis, GTP => molybdenum cofactor (module M00880, complete in this genome)]
1) GTP => (8S)-3',8-Cyclo-7,8-dihydroguanosine 5'-triphosphate. GTP + S-Adenosyl-L-methionine + Reduced acceptor <=> (8S)-3',8-Cyclo-7,8-dihydroguanosine 5'-triphosphate + 5'-Deoxyadenosine + L-Methionine + Acceptor (R09394, EC 4.1.99.22). Catalysed by GTP 3',8-cyclase: moaA (CES85_1023).
2) (8S)-3',8-Cyclo-7,8-dihydroguanosine 5'-triphosphate => Precursor Z. (8S)-3',8-Cyclo-7,8-dihydroguanosine 5'-triphosphate + H2O <=> Precursor Z + Diphosphate (R11372, EC 4.6.1.17). Catalysed by cyclic pyranopterin monophosphate synthase: moaC (CES85_1280).
3) Precursor Z => Molybdopterin. Precursor Z + 2 Thiocarboxy-[sulfur-carrier protein] <=> Molybdopterin + 2 Sulfur-carrier protein (R09395, EC 2.8.1.12). Catalysed by molybdopterin synthase catalytic subunit: CES85_0732.
4) Molybdopterin => Adenylated molybdopterin. ATP + Molybdopterin <=> Diphosphate + Adenylated molybdopterin (R09726, EC 2.7.7.75). Catalysed by molybdopterin adenylyltransferase: mog (CES85_4215).
5) Adenylated molybdopterin => Molybdoenzyme molybdenum cofactor. Adenylated molybdopterin + Molybdate <=> Molybdoenzyme molybdenum cofactor + AMP + H2O (R09735, EC 2.10.1.1). Catalysed by molybdopterin molybdotransferase: CES85_1281.

[Adenine ribonucleotide biosynthesis, IMP => ADP,ATP (module M00049, complete in this genome)]
1) IMP => N6-(1,2-Dicarboxyethyl)-AMP. GTP + IMP + L-Aspartate <=> GDP + Orthophosphate + N6-(1,2-Dicarboxyethyl)-AMP (R01135, EC 6.3.4.4). Catalysed by adenylosuccinate synthase: purA (CES85_2064).
2) N6-(1,2-Dicarboxyethyl)-AMP => AMP. N6-(1,2-Dicarboxyethyl)-AMP <=> Fumarate + AMP (R01083, EC 4.3.2.2). Catalysed by adenylosuccinate lyase: purB (CES85_0911).
3) AMP => ADP. ATP + AMP <=> 2 ADP (R00127, EC 2.7.4.3). Catalysed by adenylate kinase: CES85_1355.
4) ADP => ATP. ATP + NDP <=> ADP + Nucleoside triphosphate (R00331, EC 2.7.4.6). Catalysed by nucleoside-diphosphate kinase: ndk.

[Lipoic acid biosynthesis, plants and bacteria, octanoyl-ACP => dihydrolipoyl-E2/H (module M00881, complete in this genome)]
1) Octanoyl-[acp] => [Lipoyl-carrier protein E2]-N6-octanoyl-L-lysine. Octanoyl-[acp] + Lipoyl-carrier protein E2 <=> [Lipoyl-carrier protein E2]-N6-octanoyl-L-lysine + Acyl-carrier protein (R12427, EC 2.3.1.181). Catalysed by lipoyl(octanoyl) transferase: lipB (CES85_3932).
2) [Lipoyl-carrier protein E2]-N6-octanoyl-L-lysine => Enzyme N6-(dihydrolipoyl)lysine. [Lipoyl-carrier protein E2]-N6-octanoyl-L-lysine + [Fe-S] cluster scaffold protein carrying a [4Fe-4S]2+ cluster + 2 S-Adenosyl-L-methionine + 2 Reduced [2Fe-2S] ferredoxin + 8 H+ <=> Enzyme N6-(dihydrolipoyl)lysine + [Fe-S] cluster scaffold protein + 2 Hydrogen sulfide + 4 Fe2+ + 2 L-Methionine + 2 5'-Deoxyadenosine + 2 Oxidized [2Fe-2S] ferredoxin (R12423, EC 2.8.1.8). Catalysed by lipoyl synthase: lipA (CES85_1259).
3) From the substrate of step 1: Octanoyl-[acp] => [Glycine cleavage system H]-N6-octanoyl-L-lysine. Octanoyl-[acp] + Glycine cleavage system H <=> [Glycine cleavage system H]-N6-octanoyl-L-lysine + Acyl-carrier protein (R12428, EC 2.3.1.181). Catalysed by lipoyl(octanoyl) transferase: lipB.
4) [Glycine cleavage system H]-N6-octanoyl-L-lysine => Dihydrolipoylprotein. [Glycine cleavage system H]-N6-octanoyl-L-lysine + [Fe-S] cluster scaffold protein carrying a [4Fe-4S]2+ cluster + 2 S-Adenosyl-L-methionine + 2 Reduced [2Fe-2S] ferredoxin + 8 H+ <=> Dihydrolipoylprotein + [Fe-S] cluster scaffold protein + 2 Hydrogen sulfide + 4 Fe2+ + 2 L-Methionine + 2 5'-Deoxyadenosine + 2 Oxidized [2Fe-2S] ferredoxin (R12424, EC 2.8.1.8). Catalysed by lipoyl synthase: lipA.

[Glutathione biosynthesis, glutamate => glutathione (module M00118, complete in this genome)]
1) L-Glutamate => gamma-L-Glutamyl-L-cysteine. ATP + L-Glutamate + L-Cysteine <=> ADP + Orthophosphate + gamma-L-Glutamyl-L-cysteine (R00894, EC 6.3.2.2). Catalysed by glutamate---cysteine ligase: CES85_4856.
2) gamma-L-Glutamyl-L-cysteine => Glutathione. ATP + gamma-L-Glutamyl-L-cysteine + Glycine <=> ADP + Orthophosphate + Glutathione (R00497, EC 6.3.2.3). Catalysed by glutathione synthase: gshB (CES85_2685).

[Cobalamin biosynthesis, anaerobic, uroporphyrinogen III => sirohydrochlorin => cobyrinate a,c-diamide (module M00924, partly present)]
1) Uroporphyrinogen III => Precorrin 2. 2 S-Adenosyl-L-methionine + Uroporphyrinogen III <=> 2 S-Adenosyl-L-homocysteine + Precorrin 2 (R03194, EC 2.1.1.107). Catalysed by uroporphyrin-III C-methyltransferase / precorrin-2 dehydrogenase / sirohydrochlorin ferrochelatase: CES85_0194; uroporphyrin-III C-methyltransferase: CES85_1446.
2) Precorrin 2 => Sirohydrochlorin. Precorrin 2 + NAD+ <=> Sirohydrochlorin + NADH + H+ (R03947, EC 1.3.1.76). Catalysed by uroporphyrin-III C-methyltransferase / precorrin-2 dehydrogenase / sirohydrochlorin ferrochelatase: CES85_0194.
3) Sirohydrochlorin => Cobalt-sirohydrochlorin. Reaction R05807. No gene is listed for this step.
4) Cobalt-sirohydrochlorin => Cobalt-factor III. Cobalt-sirohydrochlorin + S-Adenosyl-L-methionine <=> Cobalt-factor III + S-Adenosyl-L-homocysteine (R05808, EC 2.1.1.151). Catalysed by precorrin-2/cobalt-factor-2 C20-methyltransferase: cobI (CES85_1436).
5) Cobalt-factor III => Cobalt-precorrin 4. S-Adenosyl-L-methionine + Cobalt-factor III + Reduced acceptor <=> S-Adenosyl-L-homocysteine + Cobalt-precorrin 4 + Acceptor (R11580, EC 2.1.1.272). Catalysed by cobalt-precorrin 5A hydrolase / cobalt-factor III methyltransferase / precorrin-3B C17-methyltransferase: cobJ (CES85_1437).
6) Cobalt-precorrin 4 => Cobalt-precorrin 5A. Cobalt-precorrin 4 + S-Adenosyl-L-methionine <=> Cobalt-precorrin 5A + S-Adenosyl-L-homocysteine (R05810, EC 2.1.1.271). Catalysed by precorrin-4/cobalt-precorrin-4 C11-methyltransferase: cobM (CES85_1449).
7) Cobalt-precorrin 5A => Cobalt-precorrin 5B. Cobalt-precorrin 5A + H2O <=> Cobalt-precorrin 5B + Acetaldehyde (R07772, EC 3.7.1.12). Catalysed by cobalt-precorrin 5A hydrolase / cobalt-factor III methyltransferase / precorrin-3B C17-methyltransferase: cobJ.
8) Cobalt-precorrin 5B => Cobalt-precorrin 6. Cobalt-precorrin 5B + S-Adenosyl-L-methionine <=> Cobalt-precorrin 6 + S-Adenosyl-L-homocysteine (R07773, EC 2.1.1.195). Catalysed by cobalt-precorrin-5B (C1)-methyltransferase: cbiD (CES85_1447).
9) Cobalt-precorrin 6 => Cobalt-dihydro-precorrin 6. Cobalt-precorrin 6 + NADH + H+ <=> Cobalt-dihydro-precorrin 6 + NAD+ (R05812, EC 1.3.1.106). Catalysed by precorrin-6A/cobalt-precorrin-6A reductase: cobK (CES85_1448).
10) Cobalt-dihydro-precorrin 6 => Cobalt-precorrin 7. Cobalt-dihydro-precorrin 6 + S-Adenosyl-L-methionine <=> Cobalt-precorrin 7 + S-Adenosyl-L-homocysteine + CO2 (R07774, EC 2.1.1.196). Catalysed by precorrin-6B C5,15-methyltransferase / cobalt-precorrin-6B C5,C15-methyltransferase: cbiT (CES85_1433).
11) Cobalt-precorrin 7 => Cobalt-precorrin 8. Cobalt-precorrin 7 + S-Adenosyl-L-methionine <=> Cobalt-precorrin 8 + S-Adenosyl-L-homocysteine (R07775, EC 2.1.1.289). Catalysed by precorrin-6B C5,15-methyltransferase / cobalt-precorrin-6B C5,C15-methyltransferase: cbiT.
12) Cobalt-precorrin 8 <=> Cobyrinate (R05814, EC 5.4.99.60). Catalysed by precorrin-8X/cobalt-precorrin-8 methylmutase: CES85_1435.
13) Cobyrinate => Cob(II)yrinate a,c diamide. Cobyrinate + 2 L-Glutamine + 2 ATP + 2 H2O <=> Cob(II)yrinate a,c diamide + 2 L-Glutamate + 2 ADP + 2 Orthophosphate (R05815, EC 6.3.5.11). Catalysed by cobyrinic acid a,c-diamide synthase: cobB (CES85_1445).

[Heme biosynthesis, plants and bacteria, glutamate => heme (module M00121, partly present)]
1) L-Glutamate => L-Glutamyl-tRNA(Glu). tRNA(Glu) + L-Glutamate + ATP <=> L-Glutamyl-tRNA(Glu) + Diphosphate + AMP (R05578, EC 6.1.1.17). Catalysed by glutamyl-tRNA synthetase: CES85_1131, CES85_1285.
2) L-Glutamyl-tRNA(Glu) => (S)-4-Amino-5-oxopentanoate. Reaction R04109. No gene is listed for this step.
3) (S)-4-Amino-5-oxopentanoate => 5-Aminolevulinate. 5-Aminolevulinate <=> (S)-4-Amino-5-oxopentanoate (R02272, EC 5.4.3.8). Catalysed by glutamate-1-semialdehyde 2,1-aminomutase: CES85_2821, CES85_3342, CES85_5363, fumI (CES85_5775).
4) 5-Aminolevulinate => Porphobilinogen. 2 5-Aminolevulinate <=> Porphobilinogen + 2 H2O (R00036, EC 4.2.1.24). Catalysed by porphobilinogen synthase: hemB (CES85_0794).
5) Porphobilinogen => Hydroxymethylbilane. 4 Porphobilinogen + H2O <=> Hydroxymethylbilane + 4 Ammonia (R00084, EC 2.5.1.61). Catalysed by hydroxymethylbilane synthase: hemC (CES85_2463).
6) Hydroxymethylbilane => Uroporphyrinogen III. Hydroxymethylbilane <=> Uroporphyrinogen III + H2O (R03165, EC 4.2.1.75). Catalysed by uroporphyrinogen-III synthase: CES85_2462.
7) Uroporphyrinogen III => Coproporphyrinogen III. Uroporphyrinogen III <=> Coproporphyrinogen III + 4 CO2 (R03197, EC 4.1.1.37). Catalysed by uroporphyrinogen decarboxylase: hemE (CES85_2585).
8) Coproporphyrinogen III => Protoporphyrinogen IX. Coproporphyrinogen III + Oxygen <=> Protoporphyrinogen IX + 2 CO2 + 2 H2O (R03220, EC 1.3.3.3). Catalysed by coproporphyrinogen III oxidase: CES85_1781. Alternatively: Coproporphyrinogen III + 2 S-Adenosyl-L-methionine <=> Protoporphyrinogen IX + 2 CO2 + 2 L-Methionine + 2 5'-Deoxyadenosine (R06895, EC 1.3.98.3). Catalysed by oxygen-independent coproporphyrinogen III oxidase: hemN (CES85_0690).
9) Protoporphyrinogen IX => Protoporphyrin. Protoporphyrinogen IX + 3 Acceptor <=> Protoporphyrin + 3 Reduced acceptor (R12605, EC 1.3.99.-). Catalysed by protoporphyrinogen IX oxidase: CES85_2584.
10) Protoporphyrin => Heme. Protoporphyrin + Fe2+ <=> Heme + 2 H+ (R00310, EC 4.98.1.1). Catalysed by protoporphyrin/coproporphyrin ferrochelatase: hemH (CES85_5521).

[Cobalamin biosynthesis, aerobic, uroporphyrinogen III => precorrin 2 => cobyrinate a,c-diamide (module M00925, partly present)]
1) Uroporphyrinogen III => Precorrin 2. Reaction R03194 (CES85_0194, CES85_1446), as in step 1 of module M00924.
2) Precorrin 2 => Precorrin 3A. S-Adenosyl-L-methionine + Precorrin 2 <=> S-Adenosyl-L-homocysteine + Precorrin 3A + H+ (R03948, EC 2.1.1.130). Catalysed by precorrin-2/cobalt-factor-2 C20-methyltransferase: cobI.
3) Precorrin 3A => Precorrin 3B. Precorrin 3A + Oxygen + NADH + H+ <=> Precorrin 3B + NAD+ + H2O (R05217, EC 1.14.13.83). Catalysed by precorrin-3B synthase: cobG (CES85_1434).
4) Precorrin 3B => Precorrin 4. S-Adenosyl-L-methionine + Precorrin 3B <=> S-Adenosyl-L-homocysteine + Precorrin 4 (R05180, EC 2.1.1.131). Catalysed by cobalt-precorrin 5A hydrolase / cobalt-factor III methyltransferase / precorrin-3B C17-methyltransferase: cobJ.
5) Precorrin 4 => Precorrin 5. S-Adenosyl-L-methionine + Precorrin 4 <=> S-Adenosyl-L-homocysteine + Precorrin 5 (R05181, EC 2.1.1.133). Catalysed by precorrin-4/cobalt-precorrin-4 C11-methyltransferase: cobM.
6) Precorrin 5 => Precorrin 6X. Reaction R05219. No gene is listed for this step.
7) Precorrin 6X => Precorrin 6Y. Precorrin 6Y + NADP+ <=> Precorrin 6X + NADPH + H+ (R05150, EC 1.3.1.54). Catalysed by precorrin-6A/cobalt-precorrin-6A reductase: cobK.
8) Precorrin 6Y => Precorrin 8X. 2 S-Adenosyl-L-methionine + Precorrin 6Y <=> 2 S-Adenosyl-L-homocysteine + Precorrin 8X + CO2 (R05149, EC 2.1.1.132). Catalysed by precorrin-6B C5,15-methyltransferase / cobalt-precorrin-6B C5,C15-methyltransferase: cbiT.
9) Precorrin 8X <=> Hydrogenobyrinate (R05177, EC 5.4.99.61). Catalysed by precorrin-8X/cobalt-precorrin-8 methylmutase: CES85_1435.
10) Hydrogenobyrinate => Hydrogenobyrinate a,c diamide. Hydrogenobyrinate + 2 L-Glutamine + 2 ATP + 2 H2O <=> Hydrogenobyrinate a,c diamide + 2 Orthophosphate + 2 L-Glutamate + 2 ADP (R05224, EC 6.3.5.9). Catalysed by cobyrinic acid a,c-diamide synthase: cobB.
11) Hydrogenobyrinate a,c diamide => Cob(II)yrinate a,c diamide. Hydrogenobyrinate a,c diamide + Cobalt ion + ATP + H2O <=> Cob(II)yrinate a,c diamide + Orthophosphate + ADP + H+ (R05227, EC 6.6.1.2). Catalysed by cobaltochelatase CobN: cobN (CES85_1457); cobaltochelatase CobS: CES85_2532; cobaltochelatase CobT: CES85_2531.

[Cobalamin biosynthesis, cobyrinate a,c-diamide => cobalamin (module M00122, partly present)]
1) Cob(II)yrinate a,c diamide => Adenosyl cobyrinate a,c diamide. 2 ATP + 2 Cob(II)yrinate a,c diamide + [Reduced NADPH---hemoprotein reductase] <=> 2 Triphosphate + 2 Adenosyl cobyrinate a,c diamide + [Oxidized NADPH---hemoprotein reductase] (R12184, EC 2.5.1.17). Catalysed by cob(I)alamin adenosyltransferase: CES85_2426; cob(I)alamin adenosyltransferase: cobO (CES85_1456).
2) Adenosyl cobyrinate a,c diamide => Adenosyl cobyrinate hexaamide. Adenosyl cobyrinate a,c diamide + 4 L-Glutamine + 4 ATP + 4 H2O <=> Adenosyl cobyrinate hexaamide + 4 L-Glutamate + 4 Orthophosphate + 4 ADP (R05225, EC 6.3.5.10). Catalysed by adenosylcobyric acid synthase: cobQ (CES85_1462).
3) Adenosyl cobyrinate hexaamide => Adenosyl cobinamide. ATP + Adenosyl cobyrinate hexaamide + (R)-1-Aminopropan-2-ol <=> ADP + Orthophosphate + Adenosyl cobinamide (R07302, EC 6.3.1.10). Catalysed by cobalamin biosynthesis protein CobC: CES85_1444; adenosylcobinamide-phosphate synthase: cobD (CES85_1443).
4) Adenosyl cobinamide => Adenosyl cobinamide phosphate. Adenosyl cobinamide + ATP <=> Adenosyl cobinamide phosphate + ADP (R05221, EC 2.7.1.156). Catalysed by adenosylcobinamide kinase / adenosylcobinamide-phosphate guanylyltransferase: cobP (CES85_1459). Alternatively: Adenosyl cobinamide + GTP <=> Adenosyl cobinamide phosphate + GDP (R06558, EC 2.7.1.156). Catalysed by adenosylcobinamide kinase / adenosylcobinamide-phosphate guanylyltransferase: cobP.
  Alternative to steps 3-4: Adenosyl cobyrinate hexaamide => Adenosyl cobinamide phosphate. Adenosyl cobyrinate hexaamide + D-1-Aminopropan-2-ol O-phosphate + ATP <=> Adenosyl cobinamide phosphate + ADP + Orthophosphate (R06529, EC 6.3.1.10). Catalysed by cobalamin biosynthesis protein CobC: CES85_1444; adenosylcobinamide-phosphate synthase: cobD.
5) Adenosyl cobinamide phosphate => Adenosine-GDP-cobinamide. Adenosyl cobinamide phosphate + GTP <=> Adenosine-GDP-cobinamide + Diphosphate (R05222, EC 2.7.7.62). Catalysed by adenosylcobinamide kinase / adenosylcobinamide-phosphate guanylyltransferase: cobP.
6) New starting compound: Dimethylbenzimidazole => N1-(5-Phospho-alpha-D-ribosyl)-5,6-dimethylbenzimidazole. Nicotinate D-ribonucleotide + Dimethylbenzimidazole <=> Nicotinate + N1-(5-Phospho-alpha-D-ribosyl)-5,6-dimethylbenzimidazole + H+ (R04148, EC 2.4.2.21). Catalysed by nicotinate-nucleotide--dimethylbenzimidazole phosphoribosyltransferase: CES85_0931.
7) N1-(5-Phospho-alpha-D-ribosyl)-5,6-dimethylbenzimidazole => alpha-Ribazole. Reaction R04594. No gene is listed for this step.
8) Adenosine-GDP-cobinamide + alpha-Ribazole => Cobamide coenzyme. Cobamide coenzyme + GMP <=> Adenosine-GDP-cobinamide + alpha-Ribazole (R05223, EC 2.7.8.26). Catalysed by adenosylcobinamide-GDP ribazoletransferase: CES85_0930.

[Riboflavin biosynthesis, plants and bacteria, GTP => riboflavin/FMN/FAD (module M00125, partly present)]
1) GTP => 2,5-Diamino-6-(5-phospho-D-ribosylamino)pyrimidin-4(3H)-one. GTP + 4 H2O <=> Formate + 2,5-Diamino-6-(5-phospho-D-ribosylamino)pyrimidin-4(3H)-one + 2 Orthophosphate (R00425, EC 3.5.4.25). Catalysed by 3,4-dihydroxy 2-butanone 4-phosphate synthase / GTP cyclohydrolase II: ribB (CES85_0480).
2) 2,5-Diamino-6-(5-phospho-D-ribosylamino)pyrimidin-4(3H)-one => 5-Amino-6-(5'-phosphoribosylamino)uracil. 2,5-Diamino-6-(5-phospho-D-ribosylamino)pyrimidin-4(3H)-one + H2O <=> 5-Amino-6-(5'-phosphoribosylamino)uracil + Ammonia (R03459, EC 3.5.4.26). Catalysed by diaminohydroxyphosphoribosylaminopyrimidine deaminase / 5-amino-6-(5-phosphoribosylamino)uracil reductase: ribD (CES85_0802).
